Core_model_1_0_0_alpha (Subasree514/Flux_Simulations): phospholipases
Organism: an organism or community that the file does not name
3 reactions.

- L-1-PHOSPHATIDYL-GLYCEROL + H2O -> Fatty-Acids + Lysophosphatidylglycerols + 2 H+ in the plastid. PHOSPHOLIPASE-A-RXN:Phospholipase (EC 3.1.1.4), no gene assigned.
- PHOSPHATIDYL-CHOLINE [endoplasmic reticulum] + H2O [cytoplasm] -> H+ [cytoplasm] + Fatty-Acids [cytoplasm] + 2-Lysophosphatidylcholines [endoplasmic reticulum]. PHOSPHOLIPASE-A2-RXN:Phospholipase (EC 3.1.1.4), no gene assigned.
- L-1-PHOSPHATIDYL-ETHANOLAMINE + H2O -> L-PHOSPHATIDATE + ETHANOL-AMINE + H+ in the mitochondrion. 3.1.4.4-phospholipase D, no gene assigned.